genome-scale metabolic model for Pseudomonas aeruginosa PAO1 (medeirosfilho1/Integration-paeruginosa): Glycerophospholipid metabolism (part 1 of 8)
Organism: Pseudomonas aeruginosa PAO1
550 reactions and 42 genes.

1. Phosphatidylglycerol synthase (iso-C170) (rxn10259), EC 2.7.8.5
   CMP + Diisoheptadecanoylphosphatidylglycerophosphate ⇌ Glycerol-3-phosphate + CDP-1,2-diisoheptadecanoylglycerol  (cytosol)
   Genes: (PA2541) or (pgsA [PA2584])
   Note: PROTEIN_ASSOCIATION: PA2541 or PgsA
PROTEIN_CLASS: 2.7.8.5
SOURCE: Opt208964
DGR: -4.5
DGR_ERROR: 0.23673
KEGG: null
METACYC: null
BIGG: null
IMO1056: null
KEGG_PATHWAY: null
METACYC_PATHWAY: null
MODELSEED_PATHWAY: null
REFERENCES: null

2. sn-Glycerol-3-phosphate:NAD+ 2-oxidoreductase (rxn00611), EC 1.1.1.8, 1.1.1.94
   NAD + Glycerol-3-phosphate ⇌ NADH + H+ + Glycerone-phosphate  (cytosol)
   Genes: gpsA [PA1614]
   Note: PROTEIN_ASSOCIATION: GpsA
PROTEIN_CLASS: 1.1.1.94
SOURCE: Opt208964
DGR: 3.76
DGR_ERROR: 1.08
KEGG: R00842|R05679
METACYC: 1.1.1.8-RXN.c|GLYC3PDEHYDROGBIOSYN-RXN.c.metaexp.NAD_NADH
BIGG: G3PD1|G3PD1ir|GPD1|GPD2
IMO1056: null
KEGG_PATHWAY: Glycerophospholipid metabolism
METACYC_PATHWAY: Biosynthesis|CDP-diacylglycerol-Biosynthesis|Energy-Metabolism|Lipid-Biosynthesis|OTHER-ENERGY|PHOSLIPSYN-PWY|PHOSLIPSYN2-PWY|PWY-5667|PWY-5981|PWY-6118|PWY0-1319|PWY4FS-7|PWY4FS-8|PhosphatidylglycerolBiosynthesis|Phospholipid-Biosynthesis
MODELSEED_PATHWAY: Scenario:Glycerolipid and Glycerophospholipid Metaboli

3. sn-Glycerol-3-phosphate:NADP+ 2-oxidoreductase (rxn00612), EC 1.1.1.94
   NADPH + H+ + Glycerone-phosphate ⇌ NADP + Glycerol-3-phosphate  (cytosol)
   Genes: gpsA [PA1614]
   Note: PROTEIN_ASSOCIATION: GpsA
PROTEIN_CLASS: 1.1.1.94
SOURCE: iMO1056|Opt208964
DGR: 3.76
DGR_ERROR: 1.08
KEGG: R00844|R05680
METACYC: GLYC3PDEHYDROGBIOSYN-RXN.c.metaexp.NADP_NADPH
BIGG: G3PD2
IMO1056: G3PD2
KEGG_PATHWAY: Glycerophospholipid metabolism
METACYC_PATHWAY: Biosynthesis|CDP-diacylglycerol-Biosynthesis|Lipid-Biosynthesis|PHOSLIPSYN-PWY|PHOSLIPSYN2-PWY|PWY-5667|PWY-5981|PWY0-1319|PWY4FS-7|PWY4FS-8|PhosphatidylglycerolBiosynthesis|Phospholipid-Biosynthesis
MODELSEED_PATHWAY: Scenario:Glycerolipid and Glycerophospholipid Metabolism in Bacteria/GlyceroneP to Diacylglycerol3P;Scenario:Glycer

4. sn-Glycerol-3-phosphate:(acceptor) 2-oxidoreductase (rxn00616), EC 1.1.5.3, 1.1.99.5
   FAD + Glycerol-3-phosphate → Glycerone-phosphate + FADH2  (cytosol)
   Genes: (PA3025) or (glpD [PA3584])
   Note: PROTEIN_ASSOCIATION: PA3025 or GlpD
PROTEIN_CLASS: 1.1.5.3
SOURCE: Opt208964
DGR: -5.56
DGR_ERROR: 1.84
KEGG: R00848
METACYC: RXN-6841.c
BIGG: G3PD
IMO1056: null
KEGG_PATHWAY: Glycerophospholipid metabolism
METACYC_PATHWAY: null
MODELSEED_PATHWAY: Scenario:Glycerolipid and Glycerophospholipid Metabolism in Bacteria/GlyceroneP to Diacylglycerol3P;Scenario:Glycerol and Glycerol-3-phosphate Uptake and Utilization/Glycerophosphoethanolamine to GlyceroneP and Ethanolamine;Scenario:Glycerolipid and Glycerophospholipid Metabolism in Bacteria/Diacylglycerol3P to Cardiolipin;Scenario:Glycerolipid and G

5. anteisoheptadecanoyl-CDPdiacylglycerol:sn-glycerol-3-phosphate 3-phosphatidyltransferase (rxn10260), EC 2.7.8.5
   CMP + Dianteisoheptadecanoylphosphatidylglycerophosphate ⇌ Glycerol-3-phosphate + CDP-1,2-dianteisoheptadecanoylglycerol  (cytosol)
   Genes: (PA2541) or (pgsA [PA2584])
   Note: PROTEIN_ASSOCIATION: PA2541 or PgsA
PROTEIN_CLASS: 2.7.8.5
SOURCE: Opt208964
DGR: -4.5
DGR_ERROR: 0.23673
KEGG: null
METACYC: null
BIGG: null
IMO1056: null
KEGG_PATHWAY: null
METACYC_PATHWAY: null
MODELSEED_PATHWAY: null
REFERENCES: null

6. isotetradecanoyl-CDPdiacylglycerol:sn-glycerol-3-phosphate 3-phosphatidyltransferase (rxn10261), EC 2.7.8.5
   CMP + Diisotetradecanoylphosphatidylglycerophosphate ⇌ Glycerol-3-phosphate + CDP-1,2-diisotetradecanoylglycerol  (cytosol)
   Genes: (PA2541) or (pgsA [PA2584])
   Note: PROTEIN_ASSOCIATION: PA2541 or PgsA
PROTEIN_CLASS: 2.7.8.5
SOURCE: Opt208964
DGR: -4.5
DGR_ERROR: 0.23673
KEGG: null
METACYC: null
BIGG: null
IMO1056: null
KEGG_PATHWAY: null
METACYC_PATHWAY: null
MODELSEED_PATHWAY: null
REFERENCES: null

7. isopentadecanoyl-CDPdiacylglycerol:sn-glycerol-3-phosphate 3-phosphatidyltransferase (rxn10262), EC 2.7.8.5
   CMP + Diisopentadecanoylphosphatidylglycerophosphate ⇌ Glycerol-3-phosphate + CDP-1,2-diisopentadecanoylglycerol  (cytosol)
   Genes: (PA2541) or (pgsA [PA2584])
   Note: PROTEIN_ASSOCIATION: PA2541 or PgsA
PROTEIN_CLASS: 2.7.8.5
SOURCE: Opt208964
DGR: -4.5
DGR_ERROR: 0.23673
KEGG: null
METACYC: null
BIGG: null
IMO1056: null
KEGG_PATHWAY: null
METACYC_PATHWAY: null
MODELSEED_PATHWAY: null
REFERENCES: null

8. anteisopentadecanoyl-CDPdiacylglycerol:sn-glycerol-3-phosphate 3-phosphatidyltransferase (rxn10263), EC 2.7.8.5
   CMP + Dianteisopentadecanoylphosphatidylglycerophosphate ⇌ Glycerol-3-phosphate + CDP-1,2-dianteisopentadecanoylglycerol  (cytosol)
   Genes: (PA2541) or (pgsA [PA2584])
   Note: PROTEIN_ASSOCIATION: PA2541 or PgsA
PROTEIN_CLASS: 2.7.8.5
SOURCE: Opt208964
DGR: -4.5
DGR_ERROR: 0.23673
KEGG: null
METACYC: null
BIGG: null
IMO1056: null
KEGG_PATHWAY: null
METACYC_PATHWAY: null
MODELSEED_PATHWAY: null
REFERENCES: null

9. isohexadecanoyl-CDPdiacylglycerol:sn-glycerol-3-phosphate 3-phosphatidyltransferase (rxn10264), EC 2.7.8.5
   CMP + Diisohexadecanoylphosphatidylglycerophosphate ⇌ Glycerol-3-phosphate + CDP-1,2-diisohexadecanoylglycerol  (cytosol)
   Genes: (PA2541) or (pgsA [PA2584])
   Note: PROTEIN_ASSOCIATION: PA2541 or PgsA
PROTEIN_CLASS: 2.7.8.5
SOURCE: Opt208964
DGR: -4.5
DGR_ERROR: 0.23673
KEGG: null
METACYC: null
BIGG: null
IMO1056: null
KEGG_PATHWAY: null
METACYC_PATHWAY: null
MODELSEED_PATHWAY: null
REFERENCES: null

10. CDPdiacylglycerol:sn-glycerol-3-phosphate 3-phosphatidyltransferase reversible (rxn13815)
   Glycerol-3-phosphate + 0.02 CDP-diacylglycerol → CMP + H+ + 0.02 Phosphatidylglycerophosphate  (cytosol)
   Genes: (PA2541) or (pgsA [PA2584])
   Note: PROTEIN_ASSOCIATION: PA2541 or PgsA
PROTEIN_CLASS: 2.7.8.5
SOURCE: iMO1056
DGR: -25.986
DGR_ERROR: 1.86034
KEGG: null
METACYC: null
BIGG: null
IMO1056: CDGPTr_PA
KEGG_PATHWAY: null
METACYC_PATHWAY: null
MODELSEED_PATHWAY: null
REFERENCES: null

11. Phosphatidylglycerophosphate phosphohydrolase (rxn13887)
   H2O + 0.02 Phosphatidylglycerophosphate → Phosphate + 0.02 Phosphatidylglycerol  (cytosol)
   Genes: pgpA [PA4050]
   Note: PROTEIN_ASSOCIATION: PgpA
PROTEIN_CLASS: 3.1.3.27
SOURCE: iMO1056
DGR: -201.037
DGR_ERROR: 0.707118
KEGG: null
METACYC: null
BIGG: null
IMO1056: PGPPH_PA
KEGG_PATHWAY: null
METACYC_PATHWAY: null
MODELSEED_PATHWAY: null
REFERENCES: null

12. cardiolipin synthetase (rxn13817)
   0.02 CDP-diacylglycerol + 0.02 Phosphatidylglycerol → CMP + H+ + 0.02 Cardiolipin  (cytosol)
   Genes: (PA2155) or (PA5310) or (cls [PA5394])
   Note: PROTEIN_ASSOCIATION: PA2155 or PA5310 or Cls
PROTEIN_CLASS: 2.7.8.-
SOURCE: iMO1056
DGR: -348.092
DGR_ERROR: 1.87707
KEGG: null
METACYC: null
BIGG: null
IMO1056: CLPNS_PA
KEGG_PATHWAY: null
METACYC_PATHWAY: null
MODELSEED_PATHWAY: null
REFERENCES: null

13. cardiolipin synthase reversible (rxn13818)
   Glycerol + 0.02 Cardiolipin ⇌ 0.04 Phosphatidylglycerol  (cytosol)
   Genes: (PA2155) or (PA5310) or (cls [PA5394])
   Note: PROTEIN_ASSOCIATION: PA2155 or PA5310 or Cls
PROTEIN_CLASS: 2.7.8.-
SOURCE: iMO1056
DGR: -113.856
DGR_ERROR: 0.435112
KEGG: null
METACYC: null
BIGG: null
IMO1056: CLPNS2_PA
KEGG_PATHWAY: null
METACYC_PATHWAY: null
MODELSEED_PATHWAY: null
REFERENCES: null

14. glycerol-3-phosphate acyltransferase (C12:0) (rxn08546), EC 2.3.1.15
   Glycerol-3-phosphate + Dodecanoyl-ACP → ACP + 1-dodecanoyl-sn-glycerol 3-phosphate  (cytosol)
   Genes: (PA1869 and plsB [PA3673]) or (acpP [PA2966] and plsB [PA3673]) or (PA3334 and plsB [PA3673])
   Note: PROTEIN_ASSOCIATION: (AcpP or PA1869 or PA3334) and PlsB
PROTEIN_CLASS: 2.3.1.15
SOURCE: Opt208964
DGR: -3.61
DGR_ERROR: 1.18
KEGG: null
METACYC: null
BIGG: G3PAT120
IMO1056: null
KEGG_PATHWAY: null
METACYC_PATHWAY: null
MODELSEED_PATHWAY: null
REFERENCES: null

15. Acyl-ACP synthetase (n-C14:0) (rxn08014), EC 6.2.1.20
   ATP + H+ + Myristic acid + ACP → PPi + AMP + Myristoyl-ACP  (cytosol)
   Genes: (PA1869 and PA2557 and PA3267) or (PA1869 and PA3267 and PA3860) or (PA2557 and acpP [PA2966] and PA3267) or (PA2557 and PA3267 and PA3334) or (acpP [PA2966] and PA3267 and PA3860) or (PA3267 and PA3334 and PA3860)
   Note: PROTEIN_ASSOCIATION: PA3267 and (AcpP or PA1869 or PA3334) and (PA3860 or PA2557)
PROTEIN_CLASS: 6.2.1.20
SOURCE: Curation
DGR: null
DGR_ERROR: null
KEGG: null
METACYC: RXN-13266.c
BIGG: AACPS1
IMO1056: null
KEGG_PATHWAY: null
METACYC_PATHWAY: null
MODELSEED_PATHWAY: null
REFERENCES: null

16. 1-tetradecanoyl-sn-glycerol 3-phosphate O-acyltransferase (n-C14:0) (rxn08084), EC 2.3.1.51
   Myristoyl-ACP + 1-tetradecanoyl-sn-glycerol 3-phosphate → ACP + 1,2-ditetradecanoyl-sn-glycerol 3-phosphate  (cytosol)
   Genes: (lptA [PA0005]) or (PA2537) or (PA4351)
   Note: PROTEIN_ASSOCIATION: LptA or PA4351 or PA2537
PROTEIN_CLASS: 2.3.1.51
SOURCE: Opt208964
DGR: null
DGR_ERROR: null
KEGG: null
METACYC: null
BIGG: AGPAT140
IMO1056: null
KEGG_PATHWAY: null
METACYC_PATHWAY: null
MODELSEED_PATHWAY: null
REFERENCES: null

17. Acyl-ACP synthetase (n-C14:1) (rxn08015), EC 6.2.1.20
   ATP + H+ + ACP + tetradecenoate → PPi + AMP + Tetradecenoyl-ACP  (cytosol)
   Genes: (PA1869 and PA2557 and PA3267) or (PA1869 and PA3267 and PA3860) or (PA2557 and acpP [PA2966] and PA3267) or (PA2557 and PA3267 and PA3334) or (acpP [PA2966] and PA3267 and PA3860) or (PA3267 and PA3334 and PA3860)
   Note: PROTEIN_ASSOCIATION: PA3267 and (AcpP or PA1869 or PA3334) and (PA3860 or PA2557)
PROTEIN_CLASS: 6.2.1.20
SOURCE: Curation
DGR: null
DGR_ERROR: null
KEGG: null
METACYC: null
BIGG: AACPS2
IMO1056: null
KEGG_PATHWAY: null
METACYC_PATHWAY: null
MODELSEED_PATHWAY: null
REFERENCES: null

18. 1-tetradec-7-enoyl-sn-glycerol 3-phosphate O-acyltransferase (n-C14:1) (rxn08085), EC 2.3.1.51
   Tetradecenoyl-ACP + 1-tetradec-7-enoyl-sn-glycerol 3-phosphate → ACP + 1,2-ditetradec-7-enoyl-sn-glycerol 3-phosphate  (cytosol)
   Genes: (lptA [PA0005]) or (PA2537) or (PA4351)
   Note: PROTEIN_ASSOCIATION: LptA or PA4351 or PA2537
PROTEIN_CLASS: 2.3.1.51
SOURCE: Opt208964
DGR: null
DGR_ERROR: null
KEGG: null
METACYC: null
BIGG: AGPAT141
IMO1056: null
KEGG_PATHWAY: null
METACYC_PATHWAY: null
MODELSEED_PATHWAY: null
REFERENCES: null

19. Acyl-ACP synthetase (n-C16:0) (rxn08016), EC 6.2.1.20
   ATP + H+ + Palmitate + ACP → PPi + AMP + Hexadecanoyl-ACP  (cytosol)
   Genes: (PA1869 and PA2557 and PA3267) or (PA1869 and PA3267 and PA3860) or (PA2557 and acpP [PA2966] and PA3267) or (PA2557 and PA3267 and PA3334) or (acpP [PA2966] and PA3267 and PA3860) or (PA3267 and PA3334 and PA3860)
   Note: PROTEIN_ASSOCIATION: PA3267 and (AcpP or PA1869 or PA3334) and (PA3860 or PA2557)
PROTEIN_CLASS: 6.2.1.20
SOURCE: Curation
DGR: null
DGR_ERROR: null
KEGG: null
METACYC: RXN-13267.c
BIGG: AACPS3
IMO1056: null
KEGG_PATHWAY: null
METACYC_PATHWAY: null
MODELSEED_PATHWAY: null
REFERENCES: null

20. 1-hexadecanoyl-sn-glycerol 3-phosphate O-acyltransferase (n-C16:0) (rxn08086), EC 2.3.1.51
   Hexadecanoyl-ACP + 1-hexadecanoyl-sn-glycerol 3-phosphate → ACP + 1,2-dihexadecanoyl-sn-glycerol 3-phosphate  (cytosol)
   Genes: (lptA [PA0005]) or (PA2537) or (PA4351)
   Note: PROTEIN_ASSOCIATION: LptA or PA4351 or PA2537
PROTEIN_CLASS: 2.3.1.51
SOURCE: Opt208964
DGR: null
DGR_ERROR: null
KEGG: null
METACYC: null
BIGG: AGPAT160
IMO1056: null
KEGG_PATHWAY: null
METACYC_PATHWAY: null
MODELSEED_PATHWAY: null
REFERENCES: null

21. Acyl-ACP synthetase (n-C16:1) (rxn08017), EC 6.2.1.20
   ATP + H+ + ACP + hexadecenoate → PPi + AMP + Hexadecenoyl-ACP  (cytosol)
   Genes: (PA1869 and PA2557 and PA3267) or (PA1869 and PA3267 and PA3860) or (PA2557 and acpP [PA2966] and PA3267) or (PA2557 and PA3267 and PA3334) or (acpP [PA2966] and PA3267 and PA3860) or (PA3267 and PA3334 and PA3860)
   Note: PROTEIN_ASSOCIATION: PA3267 and (AcpP or PA1869 or PA3334) and (PA3860 or PA2557)
PROTEIN_CLASS: 6.2.1.20
SOURCE: Curation
DGR: null
DGR_ERROR: null
KEGG: null
METACYC: null
BIGG: AACPS4
IMO1056: null
KEGG_PATHWAY: null
METACYC_PATHWAY: null
MODELSEED_PATHWAY: null
REFERENCES: null

22. 1-hexadec-7-enoyl-sn-glycerol 3-phosphate O-acyltransferase (n-C16:1) (rxn08087), EC 2.3.1.51
   Hexadecenoyl-ACP + 1-hexadec-9-enoyl-sn-glycerol 3-phosphate → ACP + 1,2-dihexadec-9-enoyl-sn-glycerol 3-phosphate  (cytosol)
   Genes: (lptA [PA0005]) or (PA2537) or (PA4351)
   Note: PROTEIN_ASSOCIATION: LptA or PA4351 or PA2537
PROTEIN_CLASS: 2.3.1.51
SOURCE: Opt208964
DGR: null
DGR_ERROR: null
KEGG: null
METACYC: null
BIGG: AGPAT161
IMO1056: null
KEGG_PATHWAY: null
METACYC_PATHWAY: null
MODELSEED_PATHWAY: null
REFERENCES: null

23. Acyl-ACP synthetase (n-C18:1) (rxn08018), EC 6.2.1.20
   ATP + H+ + ACP + octadecenoate → PPi + AMP + Octadecenoyl-ACP  (cytosol)
   Genes: (PA1869 and PA2557 and PA3267) or (PA1869 and PA3267 and PA3860) or (PA2557 and acpP [PA2966] and PA3267) or (PA2557 and PA3267 and PA3334) or (acpP [PA2966] and PA3267 and PA3860) or (PA3267 and PA3334 and PA3860)
   Note: PROTEIN_ASSOCIATION: PA3267 and (AcpP or PA1869 or PA3334) and (PA3860 or PA2557)
PROTEIN_CLASS: 6.2.1.20
SOURCE: Curation
DGR: null
DGR_ERROR: null
KEGG: null
METACYC: null
BIGG: AACPS5
IMO1056: null
KEGG_PATHWAY: null
METACYC_PATHWAY: null
MODELSEED_PATHWAY: null
REFERENCES: null

24. 1-octadec-7-enoyl-sn-glycerol 3-phosphate O-acyltransferase (n-C18:1) (rxn08089), EC 2.3.1.51
   Octadecenoyl-ACP + 1-octadec-11-enoyl-sn-glycerol 3-phosphate → ACP + 1,2-dioctadec-11-enoyl-sn-glycerol 3-phosphate  (cytosol)
   Genes: (lptA [PA0005]) or (PA2537) or (PA4351)
   Note: PROTEIN_ASSOCIATION: LptA or PA4351 or PA2537
PROTEIN_CLASS: 2.3.1.51
SOURCE: Opt208964
DGR: null
DGR_ERROR: null
KEGG: null
METACYC: null
BIGG: AGPAT181
IMO1056: null
KEGG_PATHWAY: null
METACYC_PATHWAY: null
MODELSEED_PATHWAY: null
REFERENCES: null

25. Acyl-ACP synthetase (n-C18:0) (rxn08019), EC 6.2.1.20
   ATP + H+ + ocdca + ACP → PPi + AMP + Octadecanoyl-ACP  (cytosol)
   Genes: (PA1869 and PA2557 and PA3267) or (PA1869 and PA3267 and PA3860) or (PA2557 and acpP [PA2966] and PA3267) or (PA2557 and PA3267 and PA3334) or (acpP [PA2966] and PA3267 and PA3860) or (PA3267 and PA3334 and PA3860)
   Note: PROTEIN_ASSOCIATION: PA3267 and (AcpP or PA1869 or PA3334) and (PA3860 or PA2557)
PROTEIN_CLASS: 6.2.1.20
SOURCE: Curation
DGR: -21.55
DGR_ERROR: 1.23
KEGG: null
METACYC: RXN-13268.c
BIGG: AACPS6
IMO1056: null
KEGG_PATHWAY: null
METACYC_PATHWAY: Alkanes-Biosynthesis|Biosynthesis|Carbohydrates-Biosynthesis|PWY-6622
MODELSEED_PATHWAY: null
REFERENCES: null

26. 1-octadecanoyl-sn-glycerol 3-phosphate O-acyltransferase (n-C18:0) (rxn08088), EC 2.3.1.51
   Octadecanoyl-ACP + 1-octadecanoyl-sn-glycerol 3-phosphate → ACP + 1,2-dioctadecanoyl-sn-glycerol 3-phosphate  (cytosol)
   Genes: (lptA [PA0005]) or (PA2537) or (PA4351)
   Note: PROTEIN_ASSOCIATION: LptA or PA4351 or PA2537
PROTEIN_CLASS: 2.3.1.51
SOURCE: Opt208964
DGR: 357.66
DGR_ERROR: 3.22
KEGG: null
METACYC: null
BIGG: AGPAT180
IMO1056: null
KEGG_PATHWAY: null
METACYC_PATHWAY: null
MODELSEED_PATHWAY: null
REFERENCES: null

27. Acyl-ACP synthetase (n-C12:0) (rxn08020), EC 6.2.1.20
   ATP + H+ + ddca + ACP → PPi + AMP + Dodecanoyl-ACP  (cytosol)
   Genes: (PA1869 and PA2557 and PA3267) or (PA1869 and PA3267 and PA3860) or (PA2557 and acpP [PA2966] and PA3267) or (PA2557 and PA3267 and PA3334) or (acpP [PA2966] and PA3267 and PA3860) or (PA3267 and PA3334 and PA3860)
   Note: PROTEIN_ASSOCIATION: PA3267 and (AcpP or PA1869 or PA3334) and (PA3860 or PA2557)
PROTEIN_CLASS: 6.2.1.20
SOURCE: Curation
DGR: -21.55
DGR_ERROR: 1.23
KEGG: null
METACYC: RXN-13264.c
BIGG: AACPS7
IMO1056: null
KEGG_PATHWAY: null
METACYC_PATHWAY: null
MODELSEED_PATHWAY: null
REFERENCES: null

28. 1-Dodecanoyl-sn-glycerol 3-phosphate O-acyltransferase (n-C120) (rxn08083), EC 2.3.1.51
   Dodecanoyl-ACP + 1-dodecanoyl-sn-glycerol 3-phosphate → ACP + 1,2-didodecanoyl-sn-glycerol 3-phosphate  (cytosol)
   Genes: (lptA [PA0005]) or (PA2537) or (PA4351)
   Note: PROTEIN_ASSOCIATION: LptA or PA4351 or PA2537
PROTEIN_CLASS: 2.3.1.51
SOURCE: Opt208964
DGR: 377.1
DGR_ERROR: 2.28
KEGG: null
METACYC: null
BIGG: AGPAT120
IMO1056: null
KEGG_PATHWAY: null
METACYC_PATHWAY: null
MODELSEED_PATHWAY: null
REFERENCES: null

29. Acyl-ACP synthetase (iso-C17:0) (rxn99466)
   ATP + H+ + ACP + 15-Methylhexadecanoate → PPi + AMP + 15-methyl-hexa-decanoyl-ACP  (cytosol)
   Genes: (PA1869 and PA2557 and PA3267) or (PA1869 and PA3267 and PA3860) or (PA2557 and acpP [PA2966] and PA3267) or (PA2557 and PA3267 and PA3334) or (acpP [PA2966] and PA3267 and PA3860) or (PA3267 and PA3334 and PA3860)
   Note: PROTEIN_ASSOCIATION: PA3267 and (AcpP or PA1869 or PA3334) and (PA3860 or PA2557)
PROTEIN_CLASS: 6.2.1.20
SOURCE: Curation
DGR: null
DGR_ERROR: null
KEGG: null
METACYC: null
BIGG: null
IMO1056: null
KEGG_PATHWAY: null
METACYC_PATHWAY: null
MODELSEED_PATHWAY: null
REFERENCES: null

30. 1-15-Methyl-hexadecanoyl-sn-glycerol 3-phosphate O-acyltransferase (iso-C170) (rxn99458)
   15-methyl-hexa-decanoyl-ACP + 1-isoheptadecanoyl-sn-glycerol 3-phosphate → ACP + 1,2-diisoheptadecanoyl-sn-glycerol 3-phosphate  (cytosol)
   Genes: (lptA [PA0005]) or (PA2537) or (PA4351)
   Note: PROTEIN_ASSOCIATION: LptA or PA4351 or PA2537
PROTEIN_CLASS: 2.3.1.51
SOURCE: Curation
DGR: null
DGR_ERROR: null
KEGG: null
METACYC: null
BIGG: null
IMO1056: null
KEGG_PATHWAY: null
METACYC_PATHWAY: null
MODELSEED_PATHWAY: null
REFERENCES: null

31. Acyl-ACP synthetase (iso-n14:0) (rxn99504)
   ATP + H+ + 12-Methyltridecanoate + ACP → PPi + AMP + 12-methyl-tridecanoyl-ACP  (cytosol)
   Genes: (PA1869 and PA2557 and PA3267) or (PA1869 and PA3267 and PA3860) or (PA2557 and acpP [PA2966] and PA3267) or (PA2557 and PA3267 and PA3334) or (acpP [PA2966] and PA3267 and PA3860) or (PA3267 and PA3334 and PA3860)
   Note: PROTEIN_ASSOCIATION: PA3267 and (AcpP or PA1869 or PA3334) and (PA3860 or PA2557)
PROTEIN_CLASS: 6.2.1.20
SOURCE: Curation
DGR: null
DGR_ERROR: null
KEGG: null
METACYC: null
BIGG: null
IMO1056: null
KEGG_PATHWAY: null
METACYC_PATHWAY: null
MODELSEED_PATHWAY: null
REFERENCES: null

32. 1-12-Methyltridecanoyl-sn-glycerol 3-phosphate O-acyltransferase (iso-n140) (rxn99505)
   12-methyl-tridecanoyl-ACP + 1-isotetradecanoyl-sn-glycerol 3-phosphate → ACP + 1,2-diisotetradecanoyl-sn-glycerol 3-phosphate  (cytosol)
   Genes: (lptA [PA0005]) or (PA2537) or (PA4351)
   Note: PROTEIN_ASSOCIATION: LptA or PA4351 or PA2537
PROTEIN_CLASS: 2.3.1.51
SOURCE: Curation
DGR: null
DGR_ERROR: null
KEGG: null
METACYC: null
BIGG: null
IMO1056: null
KEGG_PATHWAY: null
METACYC_PATHWAY: null
MODELSEED_PATHWAY: null
REFERENCES: null

33. Acyl-ACP synthetase (anteiso-n15:0) (rxn99545)
   ATP + H+ + 12-Methyltetradecanoate + ACP → PPi + AMP + 12-methyl-tetra-decanoyl-ACP  (cytosol)
   Genes: (PA1869 and PA2557 and PA3267) or (PA1869 and PA3267 and PA3860) or (PA2557 and acpP [PA2966] and PA3267) or (PA2557 and PA3267 and PA3334) or (acpP [PA2966] and PA3267 and PA3860) or (PA3267 and PA3334 and PA3860)
   Note: PROTEIN_ASSOCIATION: PA3267 and (AcpP or PA1869 or PA3334) and (PA3860 or PA2557)
PROTEIN_CLASS: 6.2.1.20
SOURCE: Curation
DGR: null
DGR_ERROR: null
KEGG: null
METACYC: null
BIGG: null
IMO1056: null
KEGG_PATHWAY: null
METACYC_PATHWAY: null
MODELSEED_PATHWAY: null
REFERENCES: null

34. 1-12-Methyltetradecanoyl-sn-glycerol 3-phosphate O-acyltransferase (anteiso-n150) (rxn99546)
   12-methyl-tetra-decanoyl-ACP + 1-anteisopentadecanoyl-sn-glycerol 3-phosphate → ACP + 1,2-dianteisopentadecanoyl-sn-glycerol 3-phosphate  (cytosol)
   Genes: (lptA [PA0005]) or (PA2537) or (PA4351)
   Note: PROTEIN_ASSOCIATION: LptA or PA4351 or PA2537
PROTEIN_CLASS: 2.3.1.51
SOURCE: Curation
DGR: null
DGR_ERROR: null
KEGG: null
METACYC: null
BIGG: null
IMO1056: null
KEGG_PATHWAY: null
METACYC_PATHWAY: null
MODELSEED_PATHWAY: null
REFERENCES: null

35. Acyl-ACP synthetase (iso-n15:0) (rxn99586)
   ATP + H+ + 13-Methyltetradecanoate + ACP → PPi + AMP + 13-methyl-tetra-decanoyl-ACP  (cytosol)
   Genes: (PA1869 and PA2557 and PA3267) or (PA1869 and PA3267 and PA3860) or (PA2557 and acpP [PA2966] and PA3267) or (PA2557 and PA3267 and PA3334) or (acpP [PA2966] and PA3267 and PA3860) or (PA3267 and PA3334 and PA3860)
   Note: PROTEIN_ASSOCIATION: PA3267 and (AcpP or PA1869 or PA3334) and (PA3860 or PA2557)
PROTEIN_CLASS: 6.2.1.20
SOURCE: Curation
DGR: null
DGR_ERROR: null
KEGG: null
METACYC: null
BIGG: null
IMO1056: null
KEGG_PATHWAY: null
METACYC_PATHWAY: null
MODELSEED_PATHWAY: null
REFERENCES: null

36. 1-13-Methyltetradecanoyl-sn-glycerol 3-phosphate O-acyltransferase (iso-n150) (rxn99587)
   13-methyl-tetra-decanoyl-ACP + 1-isopentadecanoyl-sn-glycerol 3-phosphate → ACP + 1,2-diisopentadecanoyl-sn-glycerol 3-phosphate  (cytosol)
   Genes: (lptA [PA0005]) or (PA2537) or (PA4351)
   Note: PROTEIN_ASSOCIATION: LptA or PA4351 or PA2537
PROTEIN_CLASS: 2.3.1.51
SOURCE: Curation
DGR: null
DGR_ERROR: null
KEGG: null
METACYC: null
BIGG: null
IMO1056: null
KEGG_PATHWAY: null
METACYC_PATHWAY: null
MODELSEED_PATHWAY: null
REFERENCES: null

37. Acyl-ACP synthetase (iso-n16:0) (rxn99627)
   ATP + H+ + 14-Methylpentadecanoate + ACP → PPi + AMP + 14-methyl-pentadecanoyl-ACP  (cytosol)
   Genes: (PA1869 and PA2557 and PA3267) or (PA1869 and PA3267 and PA3860) or (PA2557 and acpP [PA2966] and PA3267) or (PA2557 and PA3267 and PA3334) or (acpP [PA2966] and PA3267 and PA3860) or (PA3267 and PA3334 and PA3860)
   Note: PROTEIN_ASSOCIATION: PA3267 and (AcpP or PA1869 or PA3334) and (PA3860 or PA2557)
PROTEIN_CLASS: 6.2.1.20
SOURCE: Curation
DGR: null
DGR_ERROR: null
KEGG: null
METACYC: null
BIGG: null
IMO1056: null
KEGG_PATHWAY: null
METACYC_PATHWAY: null
MODELSEED_PATHWAY: null
REFERENCES: null

38. 1-14-Methylpentadecanoyl-sn-glycerol 3-phosphate O-acyltransferase (iso-n160) (rxn99628)
   14-methyl-pentadecanoyl-ACP + 1-isohexadecanoyl-sn-glycerol 3-phosphate → ACP + 1,2-diisohexadecanoyl-sn-glycerol 3-phosphate  (cytosol)
   Genes: (lptA [PA0005]) or (PA2537) or (PA4351)
   Note: PROTEIN_ASSOCIATION: LptA or PA4351 or PA2537
PROTEIN_CLASS: 2.3.1.51
SOURCE: Curation
DGR: null
DGR_ERROR: null
KEGG: null
METACYC: null
BIGG: null
IMO1056: null
KEGG_PATHWAY: null
METACYC_PATHWAY: null
MODELSEED_PATHWAY: null
REFERENCES: null

39. Acyl-ACP synthetase (anteiso-n17:0) (rxn99668)
   ATP + H+ + fa12 + ACP → PPi + AMP + 14-methyl-hexa-decanoyl-ACP  (cytosol)
   Genes: (PA1869 and PA2557 and PA3267) or (PA1869 and PA3267 and PA3860) or (PA2557 and acpP [PA2966] and PA3267) or (PA2557 and PA3267 and PA3334) or (acpP [PA2966] and PA3267 and PA3860) or (PA3267 and PA3334 and PA3860)
   Note: PROTEIN_ASSOCIATION: PA3267 and (AcpP or PA1869 or PA3334) and (PA3860 or PA2557)
PROTEIN_CLASS: 6.2.1.20
SOURCE: Curation
DGR: null
DGR_ERROR: null
KEGG: null
METACYC: null
BIGG: null
IMO1056: null
KEGG_PATHWAY: null
METACYC_PATHWAY: null
MODELSEED_PATHWAY: null
REFERENCES: null

40. 1-14-Methylhexadecanoyl-sn-glycerol 3-phosphate O-acyltransferase (anteiso-n170) (rxn99669)
   14-methyl-hexa-decanoyl-ACP + 1-anteisoheptadecanoyl-sn-glycerol 3-phosphate → ACP + 1,2-dianteisoheptadecanoyl-sn-glycerol 3-phosphate  (cytosol)
   Genes: (lptA [PA0005]) or (PA2537) or (PA4351)
   Note: PROTEIN_ASSOCIATION: LptA or PA4351 or PA2537
PROTEIN_CLASS: 2.3.1.51
SOURCE: Curation
DGR: null
DGR_ERROR: null
KEGG: null
METACYC: null
BIGG: null
IMO1056: null
KEGG_PATHWAY: null
METACYC_PATHWAY: null
MODELSEED_PATHWAY: null
REFERENCES: null

41. anteisoheptadecanoyl-phosphatidate cytidylyltransferase (rxn10221), EC 2.7.7.41
   PPi + CDP-1,2-dianteisoheptadecanoylglycerol ⇌ CTP + 1,2-dianteisoheptadecanoyl-sn-glycerol 3-phosphate  (cytosol)
   Genes: (PA2536) or (cdsA [PA3651])
   Note: PROTEIN_ASSOCIATION: PA2536 or CdsA
PROTEIN_CLASS: 2.7.7.41
SOURCE: Opt208964
DGR: 1.07
DGR_ERROR: 0.746895
KEGG: null
METACYC: null
BIGG: null
IMO1056: null
KEGG_PATHWAY: null
METACYC_PATHWAY: null
MODELSEED_PATHWAY: null
REFERENCES: null

42. CDP-diacylglycerol synthetase (iso-C170) (rxn10220), EC 2.7.7.41
   PPi + CDP-1,2-diisoheptadecanoylglycerol ⇌ CTP + 1,2-diisoheptadecanoyl-sn-glycerol 3-phosphate  (cytosol)
   Genes: (PA2536) or (cdsA [PA3651])
   Note: PROTEIN_ASSOCIATION: PA2536 or CdsA
PROTEIN_CLASS: 2.7.7.41
SOURCE: Opt208964
DGR: 1.07
DGR_ERROR: 0.746895
KEGG: null
METACYC: null
BIGG: null
IMO1056: null
KEGG_PATHWAY: null
METACYC_PATHWAY: null
MODELSEED_PATHWAY: null
REFERENCES: null

43. isotetradecanoyl-phosphatidate cytidylyltransferase (rxn10222), EC 2.7.7.41
   PPi + CDP-1,2-diisotetradecanoylglycerol ⇌ CTP + 1,2-diisotetradecanoyl-sn-glycerol 3-phosphate  (cytosol)
   Genes: (PA2536) or (cdsA [PA3651])
   Note: PROTEIN_ASSOCIATION: PA2536 or CdsA
PROTEIN_CLASS: 2.7.7.41
SOURCE: Opt208964
DGR: 1.07
DGR_ERROR: 0.746895
KEGG: null
METACYC: null
BIGG: null
IMO1056: null
KEGG_PATHWAY: null
METACYC_PATHWAY: null
MODELSEED_PATHWAY: null
REFERENCES: null

44. isopentadecanoyl-phosphatidate cytidylyltransferase (rxn10223), EC 2.7.7.41
   PPi + CDP-1,2-diisopentadecanoylglycerol ⇌ CTP + 1,2-diisopentadecanoyl-sn-glycerol 3-phosphate  (cytosol)
   Genes: (PA2536) or (cdsA [PA3651])
   Note: PROTEIN_ASSOCIATION: PA2536 or CdsA
PROTEIN_CLASS: 2.7.7.41
SOURCE: Opt208964
DGR: 1.07
DGR_ERROR: 0.746895
KEGG: null
METACYC: null
BIGG: null
IMO1056: null
KEGG_PATHWAY: null
METACYC_PATHWAY: null
MODELSEED_PATHWAY: null
REFERENCES: null

45. anteisopentadecanoyl-phosphatidate cytidylyltransferase (rxn10224), EC 2.7.7.41
   PPi + CDP-1,2-dianteisopentadecanoylglycerol ⇌ CTP + 1,2-dianteisopentadecanoyl-sn-glycerol 3-phosphate  (cytosol)
   Genes: (PA2536) or (cdsA [PA3651])
   Note: PROTEIN_ASSOCIATION: PA2536 or CdsA
PROTEIN_CLASS: 2.7.7.41
SOURCE: Opt208964
DGR: 1.07
DGR_ERROR: 0.746895
KEGG: null
METACYC: null
BIGG: null
IMO1056: null
KEGG_PATHWAY: null
METACYC_PATHWAY: null
MODELSEED_PATHWAY: null
REFERENCES: null

46. isohexadecanoyl-phosphatidate cytidylyltransferase (rxn10225), EC 2.7.7.41
   PPi + CDP-1,2-diisohexadecanoylglycerol ⇌ CTP + 1,2-diisohexadecanoyl-sn-glycerol 3-phosphate  (cytosol)
   Genes: (PA2536) or (cdsA [PA3651])
   Note: PROTEIN_ASSOCIATION: PA2536 or CdsA
PROTEIN_CLASS: 2.7.7.41
SOURCE: Opt208964
DGR: 1.07
DGR_ERROR: 0.746895
KEGG: null
METACYC: null
BIGG: null
IMO1056: null
KEGG_PATHWAY: null
METACYC_PATHWAY: null
MODELSEED_PATHWAY: null
REFERENCES: null

47. phosphatidate cytidylyltransferase reversible (rxn13889)
   CTP + H+ + 0.02 1,2-diacyl-sn-glycerol 3-phosphate ⇌ PPi + 0.02 CDP-diacylglycerol  (cytosol)
   Genes: (PA2536) or (cdsA [PA3651])
   Note: PROTEIN_ASSOCIATION: PA2536 or CdsA
PROTEIN_CLASS: 2.7.7.41
SOURCE: iMO1056
DGR: 284.392
DGR_ERROR: 1.95808
KEGG: null
METACYC: null
BIGG: null
IMO1056: PHCYTr_PA
KEGG_PATHWAY: null
METACYC_PATHWAY: null
MODELSEED_PATHWAY: null
REFERENCES: null

48. CDPdiacylglycerol-serine O-phosphatidyltransferase reversible (rxn13816)
   L-Serine + 0.02 CDP-diacylglycerol → CMP + H+ + 0.02 ps_BS  (cytosol)
   Genes: pssA [PA4693]
   Note: PROTEIN_ASSOCIATION: PssA
PROTEIN_CLASS: 2.7.8.8
SOURCE: iMO1056
DGR: -226.26
DGR_ERROR: 1.8836
KEGG: null
METACYC: null
BIGG: null
IMO1056: CDPDSPr_PA
KEGG_PATHWAY: null
METACYC_PATHWAY: null
MODELSEED_PATHWAY: null
REFERENCES: null

49. phosphatidylserine decarboxylase (rxn13894)
   0.02 ps_BS → CO2 + 0.02 Phosphatidylethanolamine  (cytosol)
   Genes: psd [PA4957]
   Note: PROTEIN_ASSOCIATION: Psd
PROTEIN_CLASS: 4.1.1.65
SOURCE: iMO1056
DGR: -90.6672
DGR_ERROR: 0.500017
KEGG: null
METACYC: null
BIGG: null
IMO1056: PSDC_PA
KEGG_PATHWAY: null
METACYC_PATHWAY: null
MODELSEED_PATHWAY: null
REFERENCES: null

50. CDP-diacylglycerol synthetase (n-C12:0) (rxn08306), EC 2.7.7.41
   CTP + 1,2-didodecanoyl-sn-glycerol 3-phosphate → PPi + CDP-1,2-didodecanoylglycerol  (cytosol)
   Genes: (PA2536) or (cdsA [PA3651])
   Note: PROTEIN_ASSOCIATION: PA2536 or CdsA
PROTEIN_CLASS: 2.7.7.41
SOURCE: Opt208964
DGR: 270.92
DGR_ERROR: 1.99
KEGG: null
METACYC: null
BIGG: DASYN120
IMO1056: null
KEGG_PATHWAY: null
METACYC_PATHWAY: null
MODELSEED_PATHWAY: null
REFERENCES: null

51. Phosphatidylserine syntase (n-C12:0) (rxn09205), EC 2.7.8.8
   L-Serine + CDP-1,2-didodecanoylglycerol → CMP + H+ + phosphatidylserine didodecanoyl  (cytosol)
   Genes: pssA [PA4693]
   Note: PROTEIN_ASSOCIATION: PssA
PROTEIN_CLASS: 2.7.8.8
SOURCE: Opt208964
DGR: -240.29
DGR_ERROR: 1.92
KEGG: null
METACYC: null
BIGG: PSSA120
IMO1056: null
KEGG_PATHWAY: null
METACYC_PATHWAY: null
MODELSEED_PATHWAY: null
REFERENCES: null

52. Phosphatidylserine decarboxylase (n-C12:0) (rxn09197), EC 4.1.1.65
   2 H+ + phosphatidylserine didodecanoyl → CO2 + phosphatidylethanolamine didodecanoyl  (cytosol)
   Genes: psd [PA4957]
   Note: PROTEIN_ASSOCIATION: Psd
PROTEIN_CLASS: 4.1.1.65
SOURCE: Opt208964
DGR: -73.2
DGR_ERROR: 0.5
KEGG: null
METACYC: null
BIGG: PSD120
IMO1056: null
KEGG_PATHWAY: null
METACYC_PATHWAY: null
MODELSEED_PATHWAY: null
REFERENCES: null

53. Phosphatidylglycerol synthase (n-C12:0) (rxn09108), EC 2.7.8.5
   Glycerol-3-phosphate + CDP-1,2-didodecanoylglycerol → CMP + Phosphatidylglycerophosphate didodecanoyl  (cytosol)
   Genes: (PA2541) or (pgsA [PA2584])
   Note: PROTEIN_ASSOCIATION: PA2541 or PgsA
PROTEIN_CLASS: 2.7.8.5
SOURCE: Opt208964
DGR: -16.7
DGR_ERROR: 1.9
KEGG: null
METACYC: null
BIGG: PGSA120
IMO1056: null
KEGG_PATHWAY: null
METACYC_PATHWAY: null
MODELSEED_PATHWAY: null
REFERENCES: null

54. Phosphatidylglycerol phosphate phosphatase (n-C120) (rxn09101), EC 3.1.3.27
   H2O + Phosphatidylglycerophosphate didodecanoyl → Phosphate + H+ + Phosphatidylglycerol didodecanoyl  (cytosol)
   Genes: pgpA [PA4050]
   Note: PROTEIN_ASSOCIATION: PgpA
PROTEIN_CLASS: 3.1.3.27
SOURCE: Opt208964
DGR: -214.82
DGR_ERROR: 0.71
KEGG: null
METACYC: null
BIGG: PGPP120pp
IMO1056: null
KEGG_PATHWAY: null
METACYC_PATHWAY: null
MODELSEED_PATHWAY: null
REFERENCES: null

55. Lysophospholipase L2 (acyltransferase, 2-acyl-glycerophosphoglycerol, n-C12:0) (rxn99074)
   2-Acyl-sn-glycero-3-phosphoglycerol dodecanoyl + Phosphatidylglycerol didodecanoyl → Glycerophosphoglycerol + acyl phosphatidylglycerol dodecanoyl  (cytosol)
   Genes: (PA2557 and PA3267) or (PA3267 and PA3860)
   Note: PROTEIN_ASSOCIATION: PA3267 and (PA3860 or PA2557)
PROTEIN_CLASS: 6.2.1.20
SOURCE: Curation
DGR: null
DGR_ERROR: null
KEGG: null
METACYC: null
BIGG: null
IMO1056: null
KEGG_PATHWAY: null
METACYC_PATHWAY: null
MODELSEED_PATHWAY: null
REFERENCES: null

56. Glycerophosphoglycerol glycerophosphohydrolase (cytoplasm) (rxn08669), EC 3.1.4.46
   H2O + Glycerophosphoglycerol → Glycerol-3-phosphate + Glycerol  (cytosol)
   Genes: (PA2990) or (PA4792)
   Note: PROTEIN_ASSOCIATION: PA2990 or PA4792
PROTEIN_CLASS: 3.1.4.46
SOURCE: Opt208964
DGR: -14.34
DGR_ERROR: 0.69
KEGG: null
METACYC: GLYCPDIESTER-RXN.c.chlamyexp.GLYCEROL_GLYCEROPHOSPHOGLYCEROL
BIGG: GPDDA4
IMO1056: null
KEGG_PATHWAY: null
METACYC_PATHWAY: null
MODELSEED_PATHWAY: null
REFERENCES: null

57. glycerol-3-phosphate acyltransferase (C14:0) (rxn08547), EC 2.3.1.15
   Glycerol-3-phosphate + Myristoyl-ACP → ACP + 1-tetradecanoyl-sn-glycerol 3-phosphate  (cytosol)
   Genes: (PA1869 and plsB [PA3673]) or (acpP [PA2966] and plsB [PA3673]) or (PA3334 and plsB [PA3673])
   Note: PROTEIN_ASSOCIATION: (AcpP or PA1869 or PA3334) and PlsB
PROTEIN_CLASS: 2.3.1.15
SOURCE: Opt208964
DGR: null
DGR_ERROR: null
KEGG: null
METACYC: null
BIGG: G3PAT140
IMO1056: null
KEGG_PATHWAY: null
METACYC_PATHWAY: null
MODELSEED_PATHWAY: null
REFERENCES: null

58. Tetradecanoyl-CoA:1-Tetradecanoyl-sn-glycerol-3-phosphate O-acyltransferase (rxn10212), EC 2.3.1.51
   Myristoyl-CoA + 1-tetradecanoyl-sn-glycerol 3-phosphate → CoA + 1,2-ditetradecanoyl-sn-glycerol 3-phosphate  (cytosol)
   Genes: (lptA [PA0005]) or (PA2537) or (PA4351)
   Note: PROTEIN_ASSOCIATION: LptA or PA4351 or PA2537
PROTEIN_CLASS: 2.3.1.51
SOURCE: Opt208964
DGR: -3.614
DGR_ERROR: 1.17862
KEGG: null
METACYC: null
BIGG: null
IMO1056: null
KEGG_PATHWAY: null
METACYC_PATHWAY: null
MODELSEED_PATHWAY: null
REFERENCES: null

59. CDP-diacylglycerol synthetase (n-C14:0) (rxn08307), EC 2.7.7.41
   CTP + 1,2-ditetradecanoyl-sn-glycerol 3-phosphate → PPi + CDP-1,2-ditetradecanoylglycerol  (cytosol)
   Genes: (PA2536) or (cdsA [PA3651])
   Note: PROTEIN_ASSOCIATION: PA2536 or CdsA
PROTEIN_CLASS: 2.7.7.41
SOURCE: Opt208964
DGR: 270.92
DGR_ERROR: 1.99
KEGG: null
METACYC: null
BIGG: DASYN140
IMO1056: null
KEGG_PATHWAY: null
METACYC_PATHWAY: null
MODELSEED_PATHWAY: null
REFERENCES: null

60. Phosphatidylserine syntase (n-C14:0) (rxn09206), EC 2.7.8.8
   L-Serine + CDP-1,2-ditetradecanoylglycerol → CMP + H+ + phosphatidylserine ditetradecanoyl  (cytosol)
   Genes: pssA [PA4693]
   Note: PROTEIN_ASSOCIATION: PssA
PROTEIN_CLASS: 2.7.8.8
SOURCE: Opt208964
DGR: -240.29
DGR_ERROR: 1.92
KEGG: null
METACYC: null
BIGG: PSSA140
IMO1056: null
KEGG_PATHWAY: null
METACYC_PATHWAY: null
MODELSEED_PATHWAY: null
REFERENCES: null

61. Phosphatidylserine decarboxylase (n-C14:0) (rxn09198), EC 4.1.1.65
   2 H+ + phosphatidylserine ditetradecanoyl → CO2 + phosphatidylethanolamine ditetradecanoyl  (cytosol)
   Genes: psd [PA4957]
   Note: PROTEIN_ASSOCIATION: Psd
PROTEIN_CLASS: 4.1.1.65
SOURCE: Opt208964
DGR: -73.2
DGR_ERROR: 0.5
KEGG: null
METACYC: null
BIGG: PSD140
IMO1056: null
KEGG_PATHWAY: null
METACYC_PATHWAY: null
MODELSEED_PATHWAY: null
REFERENCES: null

62. Phosphatidylglycerol synthase (n-C14:0) (rxn09109), EC 2.7.8.5
   Glycerol-3-phosphate + CDP-1,2-ditetradecanoylglycerol → CMP + Phosphatidylglycerophosphate ditetradecanoyl  (cytosol)
   Genes: (PA2541) or (pgsA [PA2584])
   Note: PROTEIN_ASSOCIATION: PA2541 or PgsA
PROTEIN_CLASS: 2.7.8.5
SOURCE: Opt208964
DGR: -16.7
DGR_ERROR: 1.9
KEGG: null
METACYC: null
BIGG: PGSA140
IMO1056: null
KEGG_PATHWAY: null
METACYC_PATHWAY: null
MODELSEED_PATHWAY: null
REFERENCES: null

63. phosphatidylglycerol phosphate phosphatase (n-C14:0) (rxn09102), EC 3.1.3.27
   H2O + Phosphatidylglycerophosphate ditetradecanoyl → Phosphate + H+ + Phosphatidylglycerol ditetradecanoyl  (cytosol)
   Genes: pgpA [PA4050]
   Note: PROTEIN_ASSOCIATION: PgpA
PROTEIN_CLASS: 3.1.3.27
SOURCE: Opt208964
DGR: -214.82
DGR_ERROR: 0.71
KEGG: null
METACYC: null
BIGG: PGPP140pp
IMO1056: null
KEGG_PATHWAY: null
METACYC_PATHWAY: null
MODELSEED_PATHWAY: null
REFERENCES: null

64. Lysophospholipase L2 (acyltransferase, 2-acyl-glycerophosphoglycerol, n-C14:0) (rxn99104)
   2-Acyl-sn-glycero-3-phosphoglycerol tetradecanoyl + Phosphatidylglycerol ditetradecanoyl → Glycerophosphoglycerol + acyl phosphatidylglycerol tetradecanoyl  (cytosol)
   Genes: (PA2557 and PA3267) or (PA3267 and PA3860)
   Note: PROTEIN_ASSOCIATION: PA3267 and (PA3860 or PA2557)
PROTEIN_CLASS: 6.2.1.20
SOURCE: Curation
DGR: null
DGR_ERROR: null
KEGG: null
METACYC: null
BIGG: null
IMO1056: null
KEGG_PATHWAY: null
METACYC_PATHWAY: null
MODELSEED_PATHWAY: null
REFERENCES: null

65. Lysophospholipase L2 (acyltransferase, 2-acyl-glycerophosphoethanolamine, n-C14:0) (rxn99105)
   2-Acyl-sn-glycero-3-phosphoethanolamine tetradecanoyl + Phosphatidylglycerol ditetradecanoyl → Glycerophosphoethanolamine + acyl phosphatidylglycerol tetradecanoyl  (cytosol)
   Genes: (PA2557 and PA3267) or (PA3267 and PA3860)
   Note: PROTEIN_ASSOCIATION: PA3267 and (PA3860 or PA2557)
PROTEIN_CLASS: 6.2.1.20
SOURCE: Curation
DGR: null
DGR_ERROR: null
KEGG: null
METACYC: null
BIGG: null
IMO1056: null
KEGG_PATHWAY: null
METACYC_PATHWAY: null
MODELSEED_PATHWAY: null
REFERENCES: null